One subsystem of FNED7-bin-1 (celawson87/reverseEcology), a genome-scale metabolic model of an organism or community that the file does not name: 11 reactions and 10 genes.
The model file names no subsystems; reactions are grouped by the subsystem or pathway that their identifiers have in BiGG, VMH, KEGG or MetaCyc, so a group may be only a fragment of its pathway.

reaction | equation | compartment | EC | gene rule | PMID
CoA:apo-[acyl-carrier-protein] pantetheinephosphotransferase | CoA + apo-ACP ⇌ Adenosine 3-5-bisphosphate + H+ + ACP | cytosol | 2.7.8.-, 2.7.8.7 | FNED7-bin-1_CDS_1675 | -
ATP:pantothenate 4'-phosphotransferase | ATP + PAN ⇌ ADP + H+ + 4-phosphopantothenate | cytosol | 2.7.1.33 | FNED7-bin-1_CDS_1833 | -
4 Phosphopantothenate L cysteine ligase | CTP + L-Cysteine + 4-phosphopantothenate → PPi + CMP + 2 H+ + (R)-4'-Phosphopantothenoyl-L-cysteine | cytosol | 6.3.2.5 | FNED7-bin-1_CDS_2829 | -
N-[(R)-4'-Phosphopantothenoyl]-L-cysteine carboxy-lyase | H+ + (R)-4'-Phosphopantothenoyl-L-cysteine → CO2 + Phosphopantetheine | cytosol | 4.1.1.36 | FNED7-bin-1_CDS_2829 and FNED7-bin-1_CDS_2829 | -
ATP:pantetheine-4'-phosphate adenylyltransferase | ATP + Phosphopantetheine ⇌ PPi + Dephospho-CoA | cytosol | 2.7.7.3 | FNED7-bin-1_CDS_2975 or FNED7-bin-1_CDS_1918 | -
ATP:dephospho-CoA 3'-phosphotransferase | ATP + Dephospho-CoA → ADP + CoA + H+ | cytosol | 2.7.1.24 | FNED7-bin-1_CDS_2620 | -
4 Phosphopantothenate L cysteine ligase | ATP + L-Cysteine + 4-phosphopantothenate → PPi + AMP + 2 H+ + (R)-4'-Phosphopantothenoyl-L-cysteine | cytosol | 6.3.2.5, 6.3.2.51 | FNED7-bin-1_CDS_2829 | -
Pantoate NADP 2 oxidoreductase | NADP + Pantoate ⇌ NADPH + H+ + 2-Dehydropantoate | cytosol | 1.1.1.169 | FNED7-bin-1_CDS_2126 | -
5 10 Methylenetetrahydrofolate 3 methyl 2 oxobutanoate hydroxymethyltransferase | H2O + 3-Methyl-2-oxobutanoate + 5-10-Methylenetetrahydrofolate ⇌ Tetrahydrofolate + 2-Dehydropantoate | cytosol | 2.1.2.11 | FNED7-bin-1_CDS_2730 or FNED7-bin-1_CDS_1652 | -
2,3-Dihydroxy-3-methylbutanoate:NADP+ oxidoreductase (isomerizing) | NADPH + H+ + ALCTT ⇌ NADP + 2,3-Dihydroxy-isovalerate | cytosol | 1.1.1.86 | FNED7-bin-1_CDS_2126 or FNED7-bin-1_CDS_2126 | -
2,3-Dihydroxy-3-methylbutanoate hydro-lyase | 2,3-Dihydroxy-isovalerate → H2O + 3-Methyl-2-oxobutanoate | cytosol | 4.2.1.9 | FNED7-bin-1_CDS_2129 | -

Subsystem: Pantothenate and CoA biosynthesis